Methanosaeta_concilii (thepanlab/ProStoichiometric): Lysine metabolism
Organism: Methanothrix soehngenii
5 reactions and 1 gene.
The model file names no subsystems; reactions are grouped by the subsystem or pathway that their identifiers have in BiGG, VMH, KEGG or MetaCyc, so a group may be only a fragment of its pathway.

- L-Lysine + O2 => 5-Aminopentanamide + CO2 + H2O + H+ in the cytosol. Lysine oxygenase (EC 1.13.12.2), no gene assigned. Rhea 14601, 14602; KEGG R00449; MetaNetX MNXR101258.
- 5-Aminopentanamide + H2O + H+ => 5-Aminopentanoate + Ammonium in the cytosol. 5 aminopentanamide amidohydrolase, no gene assigned.
- 5-Aminopentanoate + 2-Oxoglutarate <=> L-Glutamate + 5-Oxopentanoate in the cytosol. 5-aminopentanoate:2-oxoglutarate aminotransferase (EC 2.6.1.48), no gene assigned. Rhea 10212, 10213; KEGG R02274; MetaNetX MNXR95904.
- H2O + NAD+ + 5-Oxopentanoate <=> Glutarate + 2 H+ + NADH in the cytosol. Glutarate-semialdehyde:NAD+ oxidoreductase (EC 1.2.1.20), encoded by CP002565_1_2374. Rhea 12064, 12065; KEGG R02401; MetaNetX MNXR102248.
- ATP + CoA + Glutarate => ADP + Glutaryl-CoA mitochondria + Phosphate in the cytosol. Glutaryl-CoA synthetase (EC 6.2.1.6), no gene assigned. Rhea 14169, 14170; KEGG R02402; MetaNetX MNXR100212.